Lactobacillus plantarum strain RI-507 (Tjmoutinho/Lactobacillus): Histidine metabolism
Organism: Lactiplantibacillus plantarum
15 reactions and 15 genes.
The model file names no subsystems; reactions are grouped by the subsystem or pathway that their identifiers have in BiGG, VMH, KEGG or MetaCyc, so a group may be only a fragment of its pathway.

1. 5-Amino-2-oxopentanoate:2-oxoglutarate aminotransferase (rxn02320_c), EC 2.6.1.9
   2-Oxoglutarate + L-histidinol-phosphate <-> L-Glutamate + imidazole acetol-phosphate  (cytosol)
   Genes: 1590_._372_._peg_._2902

2. N-Formimino-L-glutamate formiminohydrolase (rxn01639_c), EC 3.5.3.8
   L-Glutamate + Formamide -> H2O + N-Formimino-L-glutamate  (cytosol)
   Genes: 1590_._372_._peg_._2171

3. 5-Formiminotetrahydrofolate:L-glutamate N-formiminotransferase (rxn01641_c), EC 2.1.2.5
   L-Glutamate + 5-Formiminotetrahydrofolate <-> Tetrahydrofolate + N-Formimino-L-glutamate  (cytosol)
   Genes: 1590_._372_._peg_._3191

4. 1-(5-phospho-D-ribosyl)-ATP:diphosphate phospho-alpha-D-ribosyl-transferase (rxn00789_c), EC 2.4.2.17
   ATP + PRPP -> PPi + H+ + Phosphoribosyl-ATP  (cytosol)
   Genes: 1590_._372_._peg_._2893

5. Phosphoribosyl-ATP pyrophosphohydrolase (rxn02834_c), EC 3.6.1.31
   H2O + Phosphoribosyl-ATP -> PPi + 2 H+ + Phosphoribosyl-AMP  (cytosol)
   Genes: 1590_._372_._peg_._2900 and 1590_._372_._peg_._2901

6. 1-(5-phospho-D-ribosyl)-AMP 1,6-hydrolase (rxn02835_c), EC 3.5.4.19
   H2O + Phosphoribosyl-AMP <-> phosphoribosylformiminoaicar-phosphate  (cytosol)
   Genes: 1590_._372_._peg_._2900 and 1590_._372_._peg_._2901

7. N-(5'-Phospho-D-ribosylformimino)-5-amino-1- (5''-phospho-D-ribosyl)-4-imidazolecarboxamide ketol-isomerase (rxn03175_c), EC 5.3.1.16
   H+ + phosphoribosylformiminoaicar-phosphate <-> phosphoribulosylformimino-AICAR-phosphate  (cytosol)
   Genes: 1590_._372_._peg_._2898

8. Imidazole-glycerol-3-phosphate synthase (rxn03135_c), EC 2.4.2.-, 4.1.3.-, 4.3.2.10
   L-Glutamine + phosphoribulosylformimino-AICAR-phosphate -> L-Glutamate + 2 H+ + D-erythro-imidazol-glycerol-phosphate + AICAR  (cytosol)
   Genes: 1590_._372_._peg_._2899

9. D-erythro-1-(Imidazol-4-yl)glycerol 3-phosphate hydro-lyase (rxn02473_c), EC 4.2.1.19
   D-erythro-imidazol-glycerol-phosphate -> H2O + imidazole acetol-phosphate  (cytosol)
   Genes: 1590_._372_._peg_._2896 or 1590_._372_._peg_._1357

10. L-Histidinol-phosphate phosphohydrolase (rxn02160_c), EC 3.1.3.15
   H2O + L-histidinol-phosphate -> Phosphate + L-Histidinol  (cytosol)
   Genes: 1590_._372_._peg_._2892

11. L-Histidinol:NAD+ oxidoreductase (rxn02159_c), EC 1.1.1.23
   NAD + L-Histidinol <-> NADH + H+ + L-Histidinal  (cytosol)
   Genes: 1590_._372_._peg_._2895 or 1590_._372_._peg_._2895

12. L-Histidinal:NAD+ oxidoreductase (rxn00863_c), EC 1.1.1.23
   H2O + NAD + L-Histidinal -> NADH + 2 H+ + L-Histidine  (cytosol)
   Genes: 1590_._372_._peg_._2895 or 1590_._372_._peg_._2895

13. beta-Alanyl-N(pai)-methyl-L-histidine hydrolase (rxn02353_c), EC 3.4.13.20, 3.4.13.5
   H2O + Anserine <-> beta-Alanine + 1-Methylhistidine  (cytosol)
   Genes: 1590_._372_._peg_._1823

14. N-Formyl-L-aspartate amidohydrolase (rxn00376_c), EC 3.5.1.15, 3.5.1.8
   H2O + N-Formyl-L-aspartate <-> L-Aspartate + Formate  (cytosol)
   Genes: 1590_._372_._peg_._2825

15. Imidazole acetaldehyde:NAD+ oxidoreductase (rxn02853_c), EC 1.2.1.3
   H2O + NAD + Imidazole acetaldehyde -> NADH + 2 H+ + 4-Imidazoleacetate  (cytosol)
   Genes: 1590_._372_._peg_._2261